One subsystem of 518636.100 (emmamglass/ProbioticsAndWomensHealth), a genome-scale metabolic model of [Clostridium] asparagiforme DSM 15981: 30 reactions and 102 genes.
The model file names no subsystems; reactions are grouped by the subsystem or pathway that their identifiers have in BiGG, VMH, KEGG or MetaCyc, so a group may be only a fragment of its pathway.
Gene identifiers with a prefix, such as has:Halsa_1861, appear to be sequence matches in KEGG and can belong to other species.

1. Protein-N(pai)-phosphohistidine:sugar N(pai)-phosphotransferase, EC 2.7.1.69
   Salicin + Protein N-pros-phosphohistidine <-> Salicin-6P + Protein histidine  (cytosol)
   Genes: has:Halsa_1861 or mfun:GXM21_09085 or ebf:D782_0984 or phx:KGNDJEFE_00644

2. Salicin 6-phosphate glucohydrolase, EC 3.2.1.86
   Salicin-6P + H2O <-> Saligenin + beta-D-Glucose 6-phosphate  (cytosol)
   Genes: csh:Closa_0011 or liv:LIV_0094 or tsg:HLK68_04670 or coh:EAV92_08695 or acel:acsn021_42710 or ess:ATZ33_10990 or ciu:G4D55_17530 or cdy:F3K33_11600 or pft:JBW_00195 or str:Sterm_2547 or lacy:A4V08_01010 or apak:AP3564_07870

3. Glucokinase, EC 2.7.1.1, 2.7.1.2
   beta-D-Glucose + ATP <-> ADP + H+ + beta-D-Glucose 6-phosphate  (cytosol)
   Genes: cbe:Cbei_4565 or pnr:AT302_01195 or vne:CFK40_04740 or plut:EI981_20805 or tep:TepRe1_0726 or lacy:A4V08_19865 or rgu:A4W93_04245 or bgl:bglu_1g08040 or rbp:B6259_01985 or miu:ABE85_02535 or hsd:SD1D_1250 or bprs:CK3_03090 or upv:EJN92_03410 or jal:BZG29_12375 or myl:C3E77_01360 or dez:DKM44_03530 or kpf:IX53_08895 or bon:A361_25195 or bum:AXG89_10380 or rdp:RD2015_3675 or eri:EEI45_05125 or bub:BW23_781 or aon:DEH84_11885 or rus:RBI_I00687 or pbj:VN24_22950

4. Arbutin 6-phosphate glucohydrolase, EC 3.2.1.86
   Arbutin-6P + H2O <-> Quinol + beta-D-Glucose 6-phosphate  (cytosol)
   Genes: csh:Closa_0011 or liv:LIV_0094 or tsg:HLK68_04670 or coh:EAV92_08695 or acel:acsn021_42710 or ess:ATZ33_10990 or ciu:G4D55_17530 or cdy:F3K33_11600 or pft:JBW_00195 or str:Sterm_2547 or lacy:A4V08_01010 or apak:AP3564_07870

5. Glucose-6-Phosphate Isomerase, EC 5.1.3.15, 5.3.1.9
   D-glucose-6-phosphate <-> beta-D-Glucose 6-phosphate  (cytosol)
   Genes: cbol:CGC65_01685 or csh:Closa_3016 or csh:Closa_3015 or gfe:Gferi_19120

6. Glucose-6-Phosphate Isomerase, EC 5.3.1.9
   beta-D-Glucose 6-phosphate <-> D-fructose-6-phosphate  (cytosol)
   Genes: cbol:CGC65_01685 or csh:Closa_3016 or csh:Closa_3015 or gfe:Gferi_19120

7. Protein-N(pai)-phosphohistidine:sugar N(pai)-phosphotransferase, EC 2.7.1.69
   ALPHA-D-GLUCOSE + Protein N-pros-phosphohistidine <-> 6-O-phosphonato-alpha-D-glucopyranose + Protein histidine  (cytosol)
   Genes: has:Halsa_1861 or csh:Closa_1807 or cso:CLS_32020 or mfun:GXM21_09085 or phx:KGNDJEFE_00644

8. Protein-N(pai)-phosphohistidine:sugar N(pai)-phosphotransferase, EC 2.7.1.69
   Ursin + Protein N-pros-phosphohistidine <-> Arbutin-6P + Protein histidine  (cytosol)
   Genes: has:Halsa_1861 or mfun:GXM21_09085 or ebf:D782_0984 or phx:KGNDJEFE_00644

9. ATP:alpha-D-glucose 6-phosphotransferase, EC 2.7.1.1, 2.7.1.2
   ATP + ALPHA-D-GLUCOSE <-> ADP + H+ + 6-O-phosphonato-alpha-D-glucopyranose  (cytosol)
   Genes: cbe:Cbei_4565 or pnr:AT302_01195 or vne:CFK40_04740 or plut:EI981_20805 or tep:TepRe1_0726 or lacy:A4V08_19865 or rgu:A4W93_04245 or bgl:bglu_1g08040 or rbp:B6259_01985 or miu:ABE85_02535 or hsd:SD1D_1250 or bprs:CK3_03090 or upv:EJN92_03410 or jal:BZG29_12375 or myl:C3E77_01360 or dez:DKM44_03530 or kpf:IX53_08895 or bon:A361_25195 or bum:AXG89_10380 or rdp:RD2015_3675 or eri:EEI45_05125 or bub:BW23_781 or aon:DEH84_11885 or rus:RBI_I00687 or pbj:VN24_22950

10. RXN-6182, EC 5.3.1.9
   6-O-phosphonato-alpha-D-glucopyranose <-> 6-O-phosphonato-beta-D-fructofuranose  (cytosol)
   Genes: cbol:CGC65_01685 or csh:Closa_3016 or csh:Closa_3015 or gfe:Gferi_19120

11. 6-phosphofructokinase, EC 2.7.1.11
   ATP + 6-O-phosphonato-beta-D-fructofuranose <-> ADP + H+ + 1,6-di-O-phosphonato-beta-D-fructofuranose  (cytosol)
   Genes: lacy:A4V08_15790 or lacy:A4V08_08700 or lacy:A4V08_04110

12. 1,6-Diphosphofructose aldolase, EC 4.1.2.13
   1,6-di-O-phosphonato-beta-D-fructofuranose <-> Glycerone-phosphate + Glyceraldehyde3-phosphate  (cytosol)
   Genes: cbol:CGC65_27150 or spoa:EQM13_09630 or cthm:CFE_0317 or sted:SPTER_40650 or cbol:CGC65_02975

13. Triosephosphate Isomerase, EC 5.3.1.1
   Glyceraldehyde3-phosphate <-> Glycerone-phosphate  (cytosol)
   Genes: msu:MS0379 or cso:CLS_28920

14. 3-phosphoglyceraldehyde dehydrogenase, EC 1.2.1.12, 1.2.1.59
   Glyceraldehyde3-phosphate + NAD + Phosphate <-> 1,3-Bisphospho-D-glycerate + NADH + H+  (cytosol)
   Genes: cbol:CGC65_10405

15. 3-PGK, EC 2.7.2.3
   ATP + 3-Phosphoglycerate <-> ADP + 1,3-Bisphospho-D-glycerate  (cytosol)
   Genes: cbol:CGC65_10410 or dsd:GD606_04755

16. D-fructose 1,6-diphosphatase, EC 3.1.3.11
   H2O + 1,6-di-O-phosphonato-beta-D-fructofuranose <-> Phosphate + 6-O-phosphonato-beta-D-fructofuranose  (cytosol)
   Genes: cbol:CGC65_15865 or cbol:CGC65_04850

17. ATP:oxaloacetate carboxy-lyase (transphosphorylating), EC 4.1.1.49
   ATP + Oxaloacetate <-> ADP + CO2 + Phosphoenolpyruvate  (cytosol)
   Genes: cbol:CGC65_12100

18. 14-3-2-protein, EC 4.2.1.11
   2-Phospho-D-glycerate <-> H2O + Phosphoenolpyruvate  (cytosol)
   Genes: cbol:CGC65_20735

19. ATP:pyruvate 2-O-phosphotransferase, EC 2.7.1.40
   ADP + Phosphoenolpyruvate + H+ <-> ATP + Pyruvate  (cytosol)
   Genes: cbol:CGC65_05400

20. (S)-Lactate:NAD+ oxidoreductase, EC 1.1.1.27
   L-Lactate + NAD <-> NADH + Pyruvate + H+  (cytosol)
   Genes: cbol:CGC65_07150

21. pyruvate synthase, EC 1.2.7.-, 1.2.7.1
   CoA + Pyruvate + 2 Oxidizedferredoxin <-> CO2 + Acetyl-CoA + H+ + 2 Reducedferredoxin  (cytosol)
   Genes: cbol:CGC65_17360 or ruk:A4V00_00605 or ipo:Ilyop_0026 or cki:Calkr_1085 or dms:E8L03_11450 or dms:E8L03_11455

22. DIHYDLIPACETRANS-RXN, EC 2.3.1.12
   Acetyl-CoA + Dihydrolipoamide <-> S-Acetyldihydrolipoamide + CoA  (cytosol)
   Genes: dor:Desor_4331

23. Acetate--Coa Ligase (Adp-Forming), EC 6.2.1.13
   ATP + CoA + Acetate <-> ADP + Phosphate + Acetyl-CoA  (cytosol)
   Genes: mez:Mtc_1391

24. pyruvate dehydrogenase E1 component alpha subunit, EC 1.2.4.1, 2.2.1.6, 4.1.1.1
   Pyruvate + TPP + H+ -> CO2 + 2-Hydroxyethyl-ThPP  (cytosol)
   Genes: ruk:A4V00_18185 or lacy:A4V08_06960 or lacy:A4V08_21450 or cbol:CGC65_04640 or ruk:A4V00_18180 or cbol:CGC65_26315

25. Enzyme N6-(Dihydrolipoyl)Lysine:Nad+ Oxidoreductase; Dihydrolipoyl Dehydrogenase, EC 1.8.1.4
   Dihydrolipoamide-E + NAD <-> Enzyme N6-(lipoyl)lysine + NADH + H+  (cytosol)
   Genes: cbol:CGC65_25375 or cbol:CGC65_29370 or cbt:CLH_3138

26. ALCOHOL-DEHYDROG-RXN, EC 1.1.1.1, 1.1.1.71
   Ethanol + NAD <-> NADH + H+ + Acetaldehyde  (cytosol)
   Genes: bfr:BF1290 or cbol:CGC65_30515 or csh:Closa_1830 or rle:pRL100135 or psel:GM415_17815 or sbu:SpiBuddy_2716 or bbi:BBIF_0901 or mek:MSKOL_1725

27. Phosphoglucomutase, EC 5.4.2.2, 5.4.2.5
   Glucose-1-phosphate <-> D-glucose-6-phosphate  (cytosol)
   Genes: ppd:Ppro_2017 or lacy:A4V08_21280 or salx:SALLE_v1c03860 or lacy:A4V08_21515

28. Aldose 1-epimerase, EC 5.1.3.3
   D-Glucose <-> beta-D-Glucose  (cytosol)
   Genes: css:Cst_c08470 or synp:Syn7502_02178 or cbol:CGC65_15815

29. 2-Phospho-D-glycerate 2,3-phosphomutase, EC 5.4.2.1, 5.4.2.11, 5.4.2.12
   3-Phosphoglycerate <-> 2-Phospho-D-glycerate  (cytosol)
   Genes: cbz:Cbs_3168 or abat:CFX1CAM_0778 or lacy:A4V08_29125

30. Alpha-D-Glucose-1-Phosphate Phosphohydrolase, EC 3.1.3.10
   H2O + Glucose-1-phosphate -> Phosphate + ALPHA-D-GLUCOSE  (cytosol)
   Genes: cdy:F3K33_22620

Subsystem: Glycolysis / Gluconeogenesis